Arnold2014_WT_Cntl_Loopless_Cyclic (HAHerrmann/FluxSamplingCol0Fum2): UMP synthesis
Organism: Arabidopsis thaliana
5 reactions and 4 genes.

- Aspartate + Carbamoyl phosphate => Orthophosphate + N-Carbamoyl-L-aspartate in the chloroplast. Asp carbamoyltransferase (EC 2.1.3.2), encoded by PYRB [AT3G20330]. Closed in the default model.
- N-Carbamoyl-L-aspartate => H2O, water + Dihydroorotate in the chloroplast. DHOase_h (EC 3.5.2.3), encoded by PYR4 [AT4G22930]. Closed in the default model.
- Ubiquinone + Dihydroorotate + H+, proton => Orotate + Ubiquinol in the mitochondrion. DHO dehydrogenase (EC 1.3.5.2), encoded by PYRD [AT5G23300].
- Orotate + 5-Phosphoribosyl 1-pyrophosphate => Diphosphate, Pyrophosphate + H+, proton + Orotidine 5-phosphate in the cytosol. orO PR-transferase (EC 2.4.2.10), encoded by AT3G54470.
- H+, proton + Orotidine 5-phosphate => CO2, carbon dioxide + Uridine 5-phosphate in the cytosol. OMP decarboxylase (EC 4.1.1.23), encoded by AT3G54470.